One subsystem of 23974 (SBRG/Pseudomonas_putida_GEMs), a genome-scale metabolic model of an organism or community that the file does not name: 107 reactions and 48 genes.
The model file names no subsystems; reactions are grouped by the subsystem or pathway that their identifiers have in BiGG, VMH, KEGG or MetaCyc, so a group may be only a fragment of its pathway.

1. 3 oxoacyl acyl carrier protein reductase n C40, EC 1.1.1.100
   Acetoacetyl-ACP + H+ + Nicotinamide adenine dinucleotide phosphate - reduced <=> (3R)-3-Hydroxyacyl-[acyl-carrier protein] + Nicotinamide adenine dinucleotide phosphate  (cytosol)
   Genes: PP_1914

2. 3 hydroxyacyl acyl carrier protein dehydratase n C40, EC 4.2.1.58
   (3R)-3-Hydroxyacyl-[acyl-carrier protein] => But-2-enoyl-[acyl-carrier protein] + H2O  (cytosol)
   Genes: PP_1602 or PP_4174

3. enoyl acyl carrier protein reductase NADPH n C40, EC 1.3.1.10
   But-2-enoyl-[acyl-carrier protein] + H+ + Nicotinamide adenine dinucleotide phosphate - reduced => Butyryl-ACP (n-C4:0ACP) + Nicotinamide adenine dinucleotide phosphate  (cytosol)

4. 3 oxoacyl acyl carrier protein synthase n C60, EC 2.3.1.41
   Butyryl-ACP (n-C4:0ACP) + H+ + Malonyl-[acyl-carrier protein] => 3-Oxohexanoyl-[acyl-carrier protein] + Acyl carrier protein + CO2  (cytosol)
   Genes: PP_1916 or PP_4175

5. 3 oxoacyl acyl carrier protein reductase n C60, EC 1.1.1.100
   3-Oxohexanoyl-[acyl-carrier protein] + H+ + Nicotinamide adenine dinucleotide phosphate - reduced <=> (R)-3-Hydroxyhexanoyl-[acyl-carrier protein] + Nicotinamide adenine dinucleotide phosphate  (cytosol)
   Genes: PP_1914

6. 3 hydroxyacyl acyl carrier protein dehydratase n C60, EC 4.2.1.58
   (R)-3-Hydroxyhexanoyl-[acyl-carrier protein] => H2O + Trans-Hex-2-enoyl-[acyl-carrier protein]  (cytosol)
   Genes: PP_4174 or PP_1602

7. enoyl acyl carrier protein reductase NADPH n C60, EC 1.3.1.10
   H+ + Nicotinamide adenine dinucleotide phosphate - reduced + Trans-Hex-2-enoyl-[acyl-carrier protein] => Hexanoyl-ACP (n-C6:0ACP) + Nicotinamide adenine dinucleotide phosphate  (cytosol)

8. 3 oxoacyl acyl carrier protein synthase n C80, EC 2.3.1.41
   H+ + Hexanoyl-ACP (n-C6:0ACP) + Malonyl-[acyl-carrier protein] => 3-Oxooctanoyl-[acyl-carrier protein] + Acyl carrier protein + CO2  (cytosol)
   Genes: PP_1916 or PP_4175

9. 3 oxoacyl acyl carrier protein reductase n C80, EC 1.1.1.100
   3-Oxooctanoyl-[acyl-carrier protein] + H+ + Nicotinamide adenine dinucleotide phosphate - reduced <=> (R)-3-Hydroxyoctanoyl-[acyl-carrier protein] + Nicotinamide adenine dinucleotide phosphate  (cytosol)
   Genes: PP_1914

10. 3 hydroxyacyl acyl carrier protein dehydratase n C80, EC 4.2.1.58
   (R)-3-Hydroxyoctanoyl-[acyl-carrier protein] => H2O + Trans-Oct-2-enoyl-[acyl-carrier protein]  (cytosol)
   Genes: PP_1602 or PP_4174

11. enoyl acyl carrier protein reductase NADPH n C80, EC 1.3.1.10
   H+ + Nicotinamide adenine dinucleotide phosphate - reduced + Trans-Oct-2-enoyl-[acyl-carrier protein] => Nicotinamide adenine dinucleotide phosphate + Octanoyl-ACP (n-C8:0ACP)  (cytosol)

12. 3 oxoacyl acyl carrier protein synthase n C100, EC 2.3.1.41
   H+ + Malonyl-[acyl-carrier protein] + Octanoyl-ACP (n-C8:0ACP) => 3-Oxodecanoyl-[acyl-carrier protein] + Acyl carrier protein + CO2  (cytosol)
   Genes: PP_1916 or PP_4175

13. 3 oxoacyl acyl carrier protein reductase n C100, EC 1.1.1.100
   3-Oxodecanoyl-[acyl-carrier protein] + H+ + Nicotinamide adenine dinucleotide phosphate - reduced <=> (R)-3-Hydroxydecanoyl-[acyl-carrier protein] + Nicotinamide adenine dinucleotide phosphate  (cytosol)
   Genes: PP_1914

14. 3 hydroxyacyl acyl carrier protein dehydratase n C100, EC 4.2.1.60
   (R)-3-Hydroxydecanoyl-[acyl-carrier protein] => H2O + Trans-Dec-2-enoyl-[acyl-carrier protein]  (cytosol)
   Genes: PP_1602 or PP_4174

15. enoyl acyl carrier protein reductase NADPH n C100, EC 1.3.1.10
   H+ + Nicotinamide adenine dinucleotide phosphate - reduced + Trans-Dec-2-enoyl-[acyl-carrier protein] => Decanoyl-ACP (n-C10:0ACP) + Nicotinamide adenine dinucleotide phosphate  (cytosol)

16. 3 oxoacyl acyl carrier protein synthase n C120, EC 2.3.1.41
   Decanoyl-ACP (n-C10:0ACP) + H+ + Malonyl-[acyl-carrier protein] => 3-Oxododecanoyl-[acyl-carrier protein] + Acyl carrier protein + CO2  (cytosol)
   Genes: PP_1916 or PP_4175

17. 3 oxoacyl acyl carrier protein reductase n C120, EC 1.1.1.100
   3-Oxododecanoyl-[acyl-carrier protein] + H+ + Nicotinamide adenine dinucleotide phosphate - reduced <=> (R)-3-Hydroxydodecanoyl-[acyl-carrier protein] + Nicotinamide adenine dinucleotide phosphate  (cytosol)
   Genes: PP_1914

18. 3 hydroxyacyl acyl carrier protein dehydratase n C120, EC 4.2.1.61
   (R)-3-Hydroxydodecanoyl-[acyl-carrier protein] => H2O + Trans-Dodec-2-enoyl-[acyl-carrier protein]  (cytosol)
   Genes: PP_4174 or PP_1602

19. enoyl acyl carrier protein reductase NADPH n C120, EC 1.3.1.10
   H+ + Nicotinamide adenine dinucleotide phosphate - reduced + Trans-Dodec-2-enoyl-[acyl-carrier protein] => Dodecanoyl-ACP (n-C12:0ACP) + Nicotinamide adenine dinucleotide phosphate  (cytosol)

20. 3 oxoacyl acyl carrier protein synthase n C140, EC 2.3.1.41
   Dodecanoyl-ACP (n-C12:0ACP) + H+ + Malonyl-[acyl-carrier protein] => 3-Oxotetradecanoyl-[acyl-carrier protein] + Acyl carrier protein + CO2  (cytosol)
   Genes: PP_1916 or PP_4175

21. 3 oxoacyl acyl carrier protein reductase n C140, EC 1.1.1.100
   3-Oxotetradecanoyl-[acyl-carrier protein] + H+ + Nicotinamide adenine dinucleotide phosphate - reduced <=> (R)-3-Hydroxytetradecanoyl-[acyl-carrier protein] + Nicotinamide adenine dinucleotide phosphate  (cytosol)
   Genes: PP_1914

22. 3 hydroxyacyl acyl carrier protein dehydratase n C140, EC 4.2.1.61
   (R)-3-Hydroxytetradecanoyl-[acyl-carrier protein] => H2O + Trans-Tetradec-2-enoyl-[acyl-carrier protein]  (cytosol)
   Genes: PP_1602 or PP_4174

23. enoyl acyl carrier protein reductase NADPH n C140, EC 1.3.1.10
   H+ + Nicotinamide adenine dinucleotide phosphate - reduced + Trans-Tetradec-2-enoyl-[acyl-carrier protein] => Myristoyl-ACP (n-C14:0ACP) + Nicotinamide adenine dinucleotide phosphate  (cytosol)

24. 3 oxoacyl acyl carrier protein synthase n C160, EC 2.3.1.41
   H+ + Malonyl-[acyl-carrier protein] + Myristoyl-ACP (n-C14:0ACP) => 3-Oxohexadecanoyl-[acyl-carrier protein] + Acyl carrier protein + CO2  (cytosol)
   Genes: PP_1916 or PP_4175

25. 3 oxoacyl acyl carrier protein reductase n C160, EC 1.1.1.100
   3-Oxohexadecanoyl-[acyl-carrier protein] + H+ + Nicotinamide adenine dinucleotide phosphate - reduced <=> R-3-hydroxypalmitoyl-[acyl-carrier protein] + Nicotinamide adenine dinucleotide phosphate  (cytosol)
   Genes: PP_1914

26. 3 hydroxyacyl acyl carrier protein dehydratase n C160, EC 4.2.1.61
   R-3-hydroxypalmitoyl-[acyl-carrier protein] => H2O + Trans-Hexadec-2-enoyl-[acyl-carrier protein]  (cytosol)
   Genes: PP_1602 or PP_4174

27. enoyl acyl carrier protein reductase NADPH n C160, EC 1.3.1.10
   H+ + Nicotinamide adenine dinucleotide phosphate - reduced + Trans-Hexadec-2-enoyl-[acyl-carrier protein] => Nicotinamide adenine dinucleotide phosphate + Palmitoyl-ACP (n-C16:0ACP)  (cytosol)

28. 3 oxoacyl acyl carrier protein synthase n C180, EC 2.3.1.41
   H+ + Malonyl-[acyl-carrier protein] + Palmitoyl-ACP (n-C16:0ACP) => 3-Oxooctadecanoyl-[acyl-carrier protein] + Acyl carrier protein + CO2  (cytosol)
   Genes: PP_4175

29. 3 oxoacyl acyl carrier protein reductase n C180, EC 1.1.1.100
   3-Oxooctadecanoyl-[acyl-carrier protein] + H+ + Nicotinamide adenine dinucleotide phosphate - reduced <=> (R)-3-Hydroxyoctadecanoyl-[acyl-carrier protein] + Nicotinamide adenine dinucleotide phosphate  (cytosol)
   Genes: PP_1914

30. 3 hydroxyacyl acyl carrier protein dehydratase n C180, EC 4.2.1.61
   (R)-3-Hydroxyoctadecanoyl-[acyl-carrier protein] => H2O + Trans-octadec-2-enoyl-[acyl-carrier protein]  (cytosol)
   Genes: PP_1602 or PP_4174

31. enoyl acyl carrier protein reductase NADPH n C180, EC 1.3.1.10
   H+ + Nicotinamide adenine dinucleotide phosphate - reduced + Trans-octadec-2-enoyl-[acyl-carrier protein] => Nicotinamide adenine dinucleotide phosphate + Octadecanoyl-ACP (n-C18:0ACP)  (cytosol)

32. fatty acyl ACP hydrolase, EC 3.1.2.14
   H2O + Palmitoyl-ACP (n-C16:0ACP) => Acyl carrier protein + H+ + Hexadecanoate (n-C16:0)  (cytosol)
   Genes: PP_0922

33. fatty acyl ACP hydrolase, EC 3.1.2.14
   H2O + Myristoyl-ACP (n-C14:0ACP) => Acyl carrier protein + H+ + Tetradecanoate (n-C14:0)  (cytosol)
   Genes: PP_0922

34. fatty acyl ACP hydrolase, EC 3.1.2.14
   Dodecanoyl-ACP (n-C12:0ACP) + H2O => Acyl carrier protein + Dodecanoate (n-C12:0) + H+  (cytosol)
   Genes: PP_0922

35. fatty acyl ACP hydrolase, EC 3.1.2.14
   Decanoyl-ACP (n-C10:0ACP) + H2O => Acyl carrier protein + Decanoate (n-C10:0) + H+  (cytosol)
   Genes: PP_0922

36. trans 2 decenoyl ACP isomerase
   Trans-Dec-2-enoyl-[acyl-carrier protein] <=> Cis-dec-3-enoyl-[acyl-carrier protein] (n-C10:1)  (cytosol)
   Genes: PP_4174

37. 3 oxoacyl acyl carrier protein synthase n C121, EC 2.3.1.41
   Cis-dec-3-enoyl-[acyl-carrier protein] (n-C10:1) + H+ + Malonyl-[acyl-carrier protein] => 3-oxo-cis-dodec-5-enoyl-[acyl-carrier protein] + Acyl carrier protein + CO2  (cytosol)
   Genes: PP_4175

38. 3 oxoacyl acyl carrier protein reductase n C121, EC 1.1.1.100
   3-oxo-cis-dodec-5-enoyl-[acyl-carrier protein] + H+ + Nicotinamide adenine dinucleotide phosphate - reduced => (R)-3-hydroxy-cis-dodec-5-enoyl-[acyl-carrier protein] + Nicotinamide adenine dinucleotide phosphate  (cytosol)
   Genes: PP_1914

39. 3 hydroxyacyl acyl carrier protein dehydratase n C121, EC 4.2.1.61
   (R)-3-hydroxy-cis-dodec-5-enoyl-[acyl-carrier protein] => H2O + Trans-3-cis-5-dodecenoyl-[acyl-carrier protein]  (cytosol)
   Genes: PP_4174 or PP_1602

40. enoyl acyl carrier protein reductase NADPH n C121, EC 1.3.1.10
   H+ + Nicotinamide adenine dinucleotide phosphate - reduced + Trans-3-cis-5-dodecenoyl-[acyl-carrier protein] => Cis-dodec-5-enoyl-[acyl-carrier protein] (n-C12:1) + Nicotinamide adenine dinucleotide phosphate  (cytosol)

41. 3 oxoacyl acyl carrier protein synthase n C141, EC 2.3.1.41
   Cis-dodec-5-enoyl-[acyl-carrier protein] (n-C12:1) + H+ + Malonyl-[acyl-carrier protein] => 3-oxo-cis-myristol-7-eoyl-[acyl-carrier protein] + Acyl carrier protein + CO2  (cytosol)
   Genes: PP_4175

42. 3 oxoacyl acyl carrier protein reductase n C141, EC 1.1.1.100
   3-oxo-cis-myristol-7-eoyl-[acyl-carrier protein] + H+ + Nicotinamide adenine dinucleotide phosphate - reduced => (R)-3-hydroxy-cis-myristol-7-eoyl-[acyl-carrier protein] + Nicotinamide adenine dinucleotide phosphate  (cytosol)
   Genes: PP_1914

43. 3 hydroxyacyl acyl carrier protein dehydratase n C141, EC 4.2.1.61
   (R)-3-hydroxy-cis-myristol-7-eoyl-[acyl-carrier protein] => H2O + Trans-3-cis-7-myristoleoyl-[acyl-carrier protein]  (cytosol)
   Genes: PP_4174 or PP_1602

44. enoyl acyl carrier protein reductase NADPH n C141, EC 1.3.1.10
   H+ + Nicotinamide adenine dinucleotide phosphate - reduced + Trans-3-cis-7-myristoleoyl-[acyl-carrier protein] => Nicotinamide adenine dinucleotide phosphate + Cis-tetradec-7-enoyl-[acyl-carrier protein] (n-C14:1)  (cytosol)

45. 3 oxoacyl acyl carrier protein synthase n C161, EC 2.3.1.41
   H+ + Malonyl-[acyl-carrier protein] + Cis-tetradec-7-enoyl-[acyl-carrier protein] (n-C14:1) => 3-oxo-cis-palm-9-eoyl-[acyl-carrier protein] + Acyl carrier protein + CO2  (cytosol)
   Genes: PP_4175

46. 3 oxoacyl acyl carrier protein reductase n C161, EC 1.1.1.100
   3-oxo-cis-palm-9-eoyl-[acyl-carrier protein] + H+ + Nicotinamide adenine dinucleotide phosphate - reduced => (R)-3-hydroxy-cis-palm-9-eoyl-[acyl-carrier protein] + Nicotinamide adenine dinucleotide phosphate  (cytosol)
   Genes: PP_1914

47. 3 hydroxyacyl acyl carrier protein dehydratase n C161, EC 4.2.1.61
   (R)-3-hydroxy-cis-palm-9-eoyl-[acyl-carrier protein] => H2O + Trans-3-cis-9-palmitoleoyl-[acyl-carrier protein]  (cytosol)
   Genes: PP_4174 or PP_1602

48. enoyl acyl carrier protein reductase NADPH n C161, EC 1.3.1.10
   H+ + Nicotinamide adenine dinucleotide phosphate - reduced + Trans-3-cis-9-palmitoleoyl-[acyl-carrier protein] => Cis-hexadec-9-enoyl-[acyl-carrier protein] (n-C16:1) + Nicotinamide adenine dinucleotide phosphate  (cytosol)

49. 3 oxoacyl acyl carrier protein synthase n C181, EC 2.3.1.41
   H+ + Cis-hexadec-9-enoyl-[acyl-carrier protein] (n-C16:1) + Malonyl-[acyl-carrier protein] => 3-oxo-cis-vacc-11-enoyl-[acyl-carrier protein] + Acyl carrier protein + CO2  (cytosol)
   Genes: PP_4175

50. 3 oxoacyl acyl carrier protein reductase n C181, EC 1.1.1.100
   3-oxo-cis-vacc-11-enoyl-[acyl-carrier protein] + H+ + Nicotinamide adenine dinucleotide phosphate - reduced => (R)-3-hydroxy-cis-vacc-11-enoyl-[acyl-carrier protein] + Nicotinamide adenine dinucleotide phosphate  (cytosol)
   Genes: PP_1914

51. 3 hydroxyacyl acyl carrier protein dehydratase n C181, EC 4.2.1.61
   (R)-3-hydroxy-cis-vacc-11-enoyl-[acyl-carrier protein] => H2O + Trans-3-cis-11-vacceoyl-[acyl-carrier protein]  (cytosol)
   Genes: PP_1602 or PP_4174

52. enoyl acyl carrier protein reductase NADPH n C181, EC 1.3.1.10
   H+ + Nicotinamide adenine dinucleotide phosphate - reduced + Trans-3-cis-11-vacceoyl-[acyl-carrier protein] => Nicotinamide adenine dinucleotide phosphate + Cis-octadec-11-enoyl-[acyl-carrier protein] (n-C18:1)  (cytosol)

53. Enoyl-[acyl-carrier-protein] reductase (NADH) (n-C18:1), EC 1.3.1.9
   H+ + Nicotinamide adenine dinucleotide - reduced + Trans-3-cis-11-vacceoyl-[acyl-carrier protein] => Nicotinamide adenine dinucleotide + Cis-octadec-11-enoyl-[acyl-carrier protein] (n-C18:1)  (cytosol)
   Genes: 31800_02152

54. fatty acyl ACP hydrolase, EC 3.1.2.14
   H2O + Cis-hexadec-9-enoyl-[acyl-carrier protein] (n-C16:1) => Acyl carrier protein + H+ + Hexadecenoate (n-C16:1)  (cytosol)
   Genes: PP_0922

55. fatty acyl ACP hydrolase, EC 3.1.2.14
   H2O + Cis-tetradec-7-enoyl-[acyl-carrier protein] (n-C14:1) => Acyl carrier protein + H+ + Tetradecenoate (n-C14:1)  (cytosol)
   Genes: PP_0922

56. Enoyl-[acyl-carrier-protein] reductase (NADH) (n-C12:1), EC 1.3.1.9
   H+ + Nicotinamide adenine dinucleotide - reduced + Trans-3-cis-5-dodecenoyl-[acyl-carrier protein] => Cis-dodec-5-enoyl-[acyl-carrier protein] (n-C12:1) + Nicotinamide adenine dinucleotide  (cytosol)
   Genes: PP_4635

57. fatty acyl ACP hydrolase, EC 3.1.2.14
   H2O + Octanoyl-ACP (n-C8:0ACP) => Acyl carrier protein + H+ + Octanoate (n-C8:0)  (cytosol)
   Genes: PP_0922

58. Enoyl-[acyl-carrier-protein] reductase (NADH) (n-C8:0), EC 2.3.1.-
   H+ + Nicotinamide adenine dinucleotide - reduced + Trans-Oct-2-enoyl-[acyl-carrier protein] => Nicotinamide adenine dinucleotide + Octanoyl-ACP (n-C8:0ACP)  (cytosol)
   Genes: 31800_00669

59. D alanine D alanine ligase reversible, EC 6.3.2.4
   2 D-Alanine + ATP <=> ADP + D-Alanyl-D-alanine + H+ + Phosphate  (cytosol)
   Genes: PP_4346 or PP_1339

60. UDP N acetylmuramoyl L alanyl D glutamyl meso 2 6 diaminopimeloyl D alanyl D alanine synthetase, EC 6.3.2.15
   D-Alanyl-D-alanine + ATP + UDP-N-acetylmuramoyl-L-alanyl-D-gamma-glutamyl-meso-2,6-diaminopimelate => ADP + H+ + Phosphate + UDP-N-acetylmuramoyl-L-alanyl-D-glutamyl-meso-2,6-diaminopimeloyl-D-alanyl-D-alanine  (cytosol)
   Genes: PP_1333

61. phospho N acetylmuramoyl pentapeptide transferase meso 2 6 diaminopimelate, EC 2.7.8.13
   Undecaprenyl phosphate + UDP-N-acetylmuramoyl-L-alanyl-D-glutamyl-meso-2,6-diaminopimeloyl-D-alanyl-D-alanine => Undecaprenyl-diphospho-N-acetylmuramoyl-L-alanyl-D-glutamyl-meso-2,6-diaminopimeloyl-D-alanyl-D-alanine + UMP  (cytosol)
   Genes: PP_1334

62. UDP N acetylglucosamine N acetylmuramyl pentapeptide pyrophosphoryl undecaprenol N acetylglucosamine transferase, EC 2.4.1.227
   UDP-N-acetyl-D-glucosamine + Undecaprenyl-diphospho-N-acetylmuramoyl-L-alanyl-D-glutamyl-meso-2,6-diaminopimeloyl-D-alanyl-D-alanine => H+ + Undecaprenyl-diphospho-N-acetylmuramoyl-(N-acetylglucosamine)-L-ala-D-glu-meso-2,6-diaminopimeloyl-D-ala-D-ala + UDP  (cytosol)
   Genes: PP_1337

63. Ethanolamine ammonia lyase, EC 4.3.1.7
   Ethanolamine => Acetaldehyde + Ammonium  (cytosol)
   Genes: PP_0543 and PP_0542

64. fatty acid CoA ligase decanoate transport via vectoral Co A coupling, EC 6.2.1.3
   ATP [cytosol] + Coenzyme A [cytosol] + Decanoate (n-C10:0) [compartment p] + H+ [compartment p] => AMP [cytosol] + Decanoyl-CoA (n-C10:0CoA) [cytosol] + H+ [cytosol] + Diphosphate [cytosol]
   Genes: PP_4549 or PP_4550 or PP_2213

65. fatty acid CoA thioesterase decanoate, EC 3.1.2.2
   Decanoyl-CoA (n-C10:0CoA) + H2O => Coenzyme A + Decanoate (n-C10:0) + H+  (cytosol)
   Genes: PP_4762

66. fatty acid CoA ligase dodecanoate transport via vectoral Co A coupling, EC 6.2.1.3
   ATP [cytosol] + Coenzyme A [cytosol] + Dodecanoate (n-C12:0) [compartment p] + H+ [compartment p] => AMP [cytosol] + Dodecanoyl-CoA (n-C12:0CoA) [cytosol] + H+ [cytosol] + Diphosphate [cytosol]
   Genes: PP_4549 or PP_4550 or PP_2213

67. fatty acid CoA thioesterase dodecanoate, EC 3.1.2.2
   Dodecanoyl-CoA (n-C12:0CoA) + H2O => Coenzyme A + Dodecanoate (n-C12:0) + H+  (cytosol)
   Genes: PP_4762

68. fatty acid CoA ligase tetradecanoate transport via vectoral Co A coupling, EC 6.2.1.3
   ATP [cytosol] + Coenzyme A [cytosol] + H+ [compartment p] + Tetradecanoate (n-C14:0) [compartment p] => AMP [cytosol] + H+ [cytosol] + Diphosphate [cytosol] + Tetradecanoyl-CoA (n-C14:0CoA) [cytosol]
   Genes: PP_4549 or PP_4550 or PP_2213

69. fatty acid CoA thioesterase tetradecanoate, EC 3.1.2.2
   H2O + Tetradecanoyl-CoA (n-C14:0CoA) => Coenzyme A + H+ + Tetradecanoate (n-C14:0)  (cytosol)
   Genes: PP_4762

70. fatty acid CoA ligase tetradecenoate transport via vectoral Co A coupling, EC 6.2.1.3
   ATP [cytosol] + Coenzyme A [cytosol] + H+ [compartment p] + Tetradecenoate (n-C14:1) [compartment p] => AMP [cytosol] + H+ [cytosol] + Diphosphate [cytosol] + Tetradecenoyl-CoA (n-C14:1CoA) [cytosol]
   Genes: PP_4549 or PP_4550 or PP_2213

71. fatty acid CoA thioesterase tetradecenoate
   H2O + Tetradecenoyl-CoA (n-C14:1CoA) => Coenzyme A + H+ + Tetradecenoate (n-C14:1)  (cytosol)
   Genes: PP_4762

72. fatty acid CoA ligase hexadecanoate transport via vectoral Co A coupling, EC 6.2.1.3
   ATP [cytosol] + Coenzyme A [cytosol] + H+ [compartment p] + Hexadecanoate (n-C16:0) [compartment p] => AMP [cytosol] + H+ [cytosol] + Palmitoyl-CoA (n-C16:0CoA) [cytosol] + Diphosphate [cytosol]
   Genes: PP_4549 or PP_4550 or PP_2213

73. fatty acid CoA thioesterase hexadecanoate, EC 3.1.2.2, 3.1.2.22
   H2O + Palmitoyl-CoA (n-C16:0CoA) => Coenzyme A + H+ + Hexadecanoate (n-C16:0)  (cytosol)
   Genes: PP_0418 or PP_4762

74. fatty acid CoA ligase hexadecenoate transport via vectoral Co A coupling, EC 6.2.1.3
   ATP [cytosol] + Coenzyme A [cytosol] + H+ [compartment p] + Hexadecenoate (n-C16:1) [compartment p] => AMP [cytosol] + H+ [cytosol] + Hexadecenoyl-CoA (n-C16:1CoA) [cytosol] + Diphosphate [cytosol]
   Genes: PP_4549 or PP_4550 or PP_2213

75. fatty acid CoA thioesterase hexadecenoate
   H2O + Hexadecenoyl-CoA (n-C16:1CoA) => Coenzyme A + H+ + Hexadecenoate (n-C16:1)  (cytosol)
   Genes: PP_4762

76. fatty acid CoA ligase octadecanoate transport via vectoral Co A coupling, EC 6.2.1.3
   ATP [cytosol] + Coenzyme A [cytosol] + H+ [compartment p] + Octadecanoate (n-C18:0) [compartment p] => AMP [cytosol] + H+ [cytosol] + Diphosphate [cytosol] + Stearoyl-CoA (n-C18:0CoA) [cytosol]
   Genes: PP_4549 or PP_4550 or PP_2213

77. fatty acid CoA thioesterase octadecanoate, EC 3.1.2.2
   H2O + Stearoyl-CoA (n-C18:0CoA) => Coenzyme A + H+ + Octadecanoate (n-C18:0)  (cytosol)
   Genes: PP_4762

78. fatty acid CoA ligase octadecenoate transport via vectoral Co A coupling, EC 6.2.1.3
   ATP [cytosol] + Coenzyme A [cytosol] + H+ [compartment p] + Octadecenoate (n-C18:1) [compartment p] => AMP [cytosol] + H+ [cytosol] + Octadecenoyl-CoA (n-C18:1CoA) [cytosol] + Diphosphate [cytosol]
   Genes: PP_4549 or PP_4550 or PP_2213

79. fatty acid CoA thioesterase octadecenoate
   H2O + Octadecenoyl-CoA (n-C18:1CoA) => Coenzyme A + H+ + Octadecenoate (n-C18:1)  (cytosol)
   Genes: PP_4762

80. fatty acid CoA ligase hexanoate transport via vectoral Co A coupling, EC 6.2.1.3
   ATP [cytosol] + Coenzyme A [cytosol] + H+ [compartment p] + Hexanoate (n-C6:0) [compartment p] => AMP [cytosol] + H+ [cytosol] + Hexanoyl-CoA (n-C6:0CoA) [cytosol] + Diphosphate [cytosol]
   Genes: PP_4549 or PP_4550 or PP_2213

81. fatty acid CoA thioesterase hexanoate
   H2O + Hexanoyl-CoA (n-C6:0CoA) => Coenzyme A + H+ + Hexanoate (n-C6:0)  (cytosol)
   Genes: PP_4762

82. fatty acid CoA ligase octanoate transport via vectoral Co A coupling, EC 6.2.1.3
   ATP [cytosol] + Coenzyme A [cytosol] + H+ [compartment p] + Octanoate (n-C8:0) [compartment p] => AMP [cytosol] + H+ [cytosol] + Octanoyl-CoA (n-C8:0CoA) [cytosol] + Diphosphate [cytosol]
   Genes: PP_4549 or PP_4550 or PP_2213

83. fatty acid CoA thioesterase octanoate
   H2O + Octanoyl-CoA (n-C8:0CoA) => Coenzyme A + H+ + Octanoate (n-C8:0)  (cytosol)
   Genes: PP_4762

84. glucosamine 1 phosphate N acetyltransferase, EC 2.3.1.157
   Acetyl-CoA + D-Glucosamine 1-phosphate => N-Acetyl-D-glucosamine 1-phosphate + Coenzyme A + H+  (cytosol)
   Genes: PP_5411

85. UDP N acetylglucosamine diphosphorylase, EC 2.7.7.23
   N-Acetyl-D-glucosamine 1-phosphate + H+ + UTP => Diphosphate + UDP-N-acetyl-D-glucosamine  (cytosol)
   Genes: PP_5411

86. UDP N acetylglucosamineundecaprenylphosphate N acetylglucosamine 1 phosphate transferase
   UDP-N-acetyl-D-glucosamine + Undecaprenyl phosphate => UMP + Undecaprenyl diphospho N-acetyl-glucosamine  (cytosol)
   Genes: PP_1804 or 12633_01359

87. UDP N acetylglucosamine 2 epimerase, EC 5.1.3.14
   UDP-N-acetyl-D-glucosamine <=> UDP-N-acetyl-D-mannosamine  (cytosol)
   Genes: 12633_01372

88. UDP-N-acetyl-D-mannosamine oxidoreductase, EC 1.1.1.336
   H2O + 2 Nicotinamide adenine dinucleotide + UDP-N-acetyl-D-mannosamine => 3 H+ + 2 Nicotinamide adenine dinucleotide - reduced + UDP-N-acetyl-D-mannosaminouronate  (cytosol)
   Genes: 12633_01371

89. UDP N acetylglucosamine 1 carboxyvinyltransferase, EC 2.5.1.7
   Phosphoenolpyruvate + UDP-N-acetyl-D-glucosamine => Phosphate + UDP-N-acetyl-3-O-(1-carboxyvinyl)-D-glucosamine  (cytosol)
   Genes: PP_0964

90. UDP N acetylenolpyruvoylglucosamine reductase, EC 1.1.1.158
   H+ + Nicotinamide adenine dinucleotide phosphate - reduced + UDP-N-acetyl-3-O-(1-carboxyvinyl)-D-glucosamine => Nicotinamide adenine dinucleotide phosphate + UDP-N-acetylmuramate  (cytosol)
   Genes: murB or PP_3745

91. UDP N acetylmuramoyl L alanine synthetase, EC 6.3.2.8
   L-Alanine + ATP + UDP-N-acetylmuramate => ADP + H+ + Phosphate + UDP-N-acetylmuramoyl-L-alanine  (cytosol)
   Genes: PP_1338 or PP_0547

92. UDP N acetylmuramoyl L alanyl D glutamate synthetase, EC 6.3.2.9
   ATP + D-Glutamate + UDP-N-acetylmuramoyl-L-alanine => ADP + H+ + Phosphate + UDP-N-acetylmuramoyl-L-alanyl-D-glutamate  (cytosol)
   Genes: PP_1335

93. UDP N acetylmuramoyl L alanyl D glutamyl meso 2 6 diaminopimelate synthetase, EC 6.3.2.13
   Meso-2,6-Diaminoheptanedioate + ATP + UDP-N-acetylmuramoyl-L-alanyl-D-glutamate => ADP + H+ + Phosphate + UDP-N-acetylmuramoyl-L-alanyl-D-gamma-glutamyl-meso-2,6-diaminopimelate  (cytosol)
   Genes: PP_1332

94. glucose 1 phosphate thymidylyltransferase, EC 2.7.7.24
   DTTP + D-Glucose 1-phosphate + H+ => DTDPglucose + Diphosphate  (cytosol)
   Genes: 12633_01363

95. dTDPglucose 4 6 dehydratase, EC 4.2.1.46
   DTDPglucose => DTDP-4-dehydro-6-deoxy-D-glucose + H2O  (cytosol)
   Genes: 12633_01361

96. dTDP 4 dehydrorhamnose 3 5 epimerase, EC 5.1.3.13
   DTDP-4-dehydro-6-deoxy-D-glucose => DTDP-4-dehydro-6-deoxy-L-mannose  (cytosol)
   Genes: PP_0265 or 12633_01348

97. dTDP 4 dehydrorhamnose reductase, EC 1.1.1.133
   DTDP-4-dehydro-6-deoxy-L-mannose + H+ + Nicotinamide adenine dinucleotide phosphate - reduced => DTDP-L-rhamnose + Nicotinamide adenine dinucleotide phosphate  (cytosol)
   Genes: PP_0500 or 12633_01362

98. UTP glucose 1 phosphate uridylyltransferase irreversible, EC 2.7.7.9
   D-Glucose 1-phosphate + H+ + UTP => Diphosphate + UDPglucose  (cytosol)
   Genes: PP_3821

99. Undecaprenyl-phosphate glucose phosphotransferase
   Undecaprenyl phosphate + UDPglucose => Undecaprenol-diphosphate-glucose + UMP  (cytosol)
   Genes: 12633_02840

100. glutamine fructose 6 phosphate transaminase, EC 2.6.1.16
   D-Fructose 6-phosphate + L-Glutamine => D-Glucosamine 6-phosphate + L-Glutamate  (cytosol)
   Genes: PP_5409

101. phosphoglucosamine mutase, EC 5.4.2.10
   D-Glucosamine 1-phosphate <=> D-Glucosamine 6-phosphate  (cytosol)
   Genes: PP_4716 or PP_5288

102. glutamate racemase, EC 5.1.1.3
   D-Glutamate <=> L-Glutamate  (cytosol)
   Genes: PP_0736

103. mannose 1 phosphate guanylyltransferase GDP, EC 2.7.7.22
   GDP + H+ + D-Mannose 1-phosphate => GDP-D-mannose + Phosphate  (cytosol)
   Genes: PP_1277

104. myo inositol 1 phosphatase, EC 3.1.3.25
   H2O + 1D-myo-Inositol 1-phosphate => Myo-Inositol + Phosphate  (cytosol)
   Genes: PP_0838

105. undecaprenyl diphosphatase, EC 3.6.1.27
   H2O + Undecaprenyl diphosphate => H+ + Phosphate + Undecaprenyl phosphate  (cytosol)
   Genes: PP_2862

106. undecaprenol phosphate galactosephosphotransferase
   Undecaprenyl phosphate + UDPgalactose => Undecaprenyl diphosphate galactose + UMP  (cytosol)
   Genes: PP_1804

107. undecaprenyl diphosphatase periplasm, EC 3.6.1.27
   H2O + Undecaprenyl diphosphate => H+ + Phosphate + Undecaprenyl phosphate  (compartment p)
   Genes: PP_2862

Subsystem: Cell Envelope Biosynthesis